One subsystem of L_lactis_NZ9000 (DriesClose/Validation-PaRMMoSaHN), a genome-scale metabolic model of an organism or community that the file does not name: 4 reactions and 2 genes.

- H2O + N-Acetyl-D-glucosamine 6-phosphate → Acetate + D-Glucosamine phosphate in the cytosol. N-Acetyl-D-glucosamine-6-phosphate amidohydrolase (EC 3.5.1.25, 3.5.1.80), encoded by KDHFCO_05855.
- H2O + N-Acetyl-D-galactosamine 6-phosphate ⇌ Acetate + D-Galactosamine 6-phosphate in the cytosol. N-Acetyl-D-galactosamine 6-phosphate amidohydrolase (EC 3.5.1.25, 3.5.1.80), encoded by KDHFCO_05855.
- H2O + D-Glucosamine phosphate → NH3 + D-fructose-6-phosphate in the cytosol. D-glucosamine-6-phosphate aminohydrolase (ketol isomerizing) (EC 3.5.99.6, 5.3.1.10), encoded by KDHFCO_04860.
- H2O + D-Glucosamine phosphate → NH3 + 6-O-phosphonato-beta-D-fructofuranose in the cytosol. D-glucosamine-6-phosphate aminohydrolase (ketol isomerizing) (EC 3.5.99.6, 5.3.1.10), encoded by KDHFCO_04860.

Genes: KDHFCO_04860, KDHFCO_05855

Subsystem: N-acetylglucosamine degradation I